Generated by homology with MetaCyc database (JunGeng/Microbiota-D3): stellatic acid biosynthesis
Organism: an organism or community that the file does not name
3 reactions and 1 gene.

- dimethylallyl diphosphate + isopentenyl diphosphate => geranyl diphosphate + diphosphate in the system. geranyl pyrophosphate synthase;dimethylallyltransferase;geranylpyrophosphate synthase;geranyl diphosphate synthase;dimethylallyltranstransferase (EC 2.5.1.1), encoded by YP_007823962.1. Rhea 22408; KEGG R01658.
- isopentenyl diphosphate + geranyl diphosphate => (2E,6E)-farnesyl diphosphate + diphosphate in the system. farnesyl diphosphate synthase;omega,E,E-farnesyl diphosphate synthase;farnesyl pyrophosphate synthase (EC 2.5.1.10), encoded by YP_007823962.1. Rhea 19361; KEGG R02003.
- isopentenyl diphosphate + (2E,6E)-farnesyl diphosphate => geranylgeranyl diphosphate + diphosphate in the system. geranylgeranyl pyrophosphate synthase;geranylgeranyl diohosphate synthase;geranylgeranyl diphosphate synthase;omega,E,E,E-geranyl-geranyl diphosphate synthase;farnesyltranstransferase;fusicoccadiene synthase (EC 2.5.1.29), encoded by YP_007823962.1. Rhea 17654; KEGG R02061.